One subsystem of Generated by homology with MetaCyc database (JunGeng/Microbiota-D3), a genome-scale metabolic model of an organism or community that the file does not name: 3 reactions and 3 genes.

1. UMP kinase, EC 2.7.4.22, 2.7.4.14
   ATP + UMP -> ADP + UDP  (system)
   Genes: WP_009249008.1
   Rhea 24401; KEGG R00158

2. UDP kinase, EC 2.7.4.6
   ATP + UDP -> ADP + UTP  (system)
   Genes: WP_004607278.1
   Rhea 25099; KEGG R00156

3. CTP synthetase;CTP synthase, EC 6.3.4.2
   ATP + L-glutamine + UTP + H2O -> ADP + CTP + L-glutamate + 2 H+ + phosphate  (system)
   Genes: WP_004608318.1
   Rhea 26427; KEGG R00573

Subsystem: UTP and CTP de novo biosynthesis